Folate Metabolism in an organism or community that the file does not name
Subsystem of L_acidophilus_La_14 (BioSystemsUM/lab_models), a genome-scale metabolic model of an organism or community that the file does not name. It holds 5 reactions and 6 genes.
The model file names no subsystems; reactions are grouped by the subsystem or pathway that their identifiers have in BiGG, VMH, KEGG or MetaCyc, so a group may be only a fragment of its pathway.

- 5-Formyltetrahydrofolate + ATP → ADP + 5,10-Methenyltetrahydrofolate + Phosphate in the cytoplasm. 5 formyltetrahydrofolate cyclo ligase, encoded by LA14_1501.
- 5,10-Methylenetetrahydrofolate + NADP+ ⇌ 5,10-Methenyltetrahydrofolate + NADPH in the cytoplasm. Methylenetetrahydrofolate dehydrogenase (NADP) (EC 1.5.1.5), encoded by LA14_1331.
- Folate + NADPH → 7,8-Dihydrofolate + NADP+ in the cytoplasm. Folate reductase (EC 1.5.1.3), encoded by LA14_0923.
- ATP + Formate + 5,6,7,8-Tetrahydrofolate → 10-Formyltetrahydrofolate + ADP + Phosphate in the cytoplasm. Formate tetrahydrofolate ligase (EC 6.3.4.3), encoded by LA14_1554 or LA14_1164.
- 10-Formyltetrahydrofolate + ATP + L-Glutamate → 10-Formyltetrahydrofolyl L-glutamate + ADP + Phosphate in the cytoplasm. TetrahydrofolateL glutamate gamma ligase ADP forming (EC 6.3.2.17), encoded by LA14_0819 or LA14_0819.

Genes: LA14_1501, LA14_0923, LA14_0819, LA14_1554, LA14_1164, LA14_1331